Milne2011 - Genome-scale metabolic network of Clostridium beijerinckii (iCB925) (MathCancer/PhysiCell): Cell Envelope Biosynthesis
Organism: an organism or community that the file does not name
7 reactions and 11 genes.
The model file names no subsystems; reactions are grouped by the subsystem or pathway that their identifiers have in BiGG, VMH, KEGG or MetaCyc, so a group may be only a fragment of its pathway.

- f6p + gln-L → gam6p + glu-L in the cytoplasm. Glutamine-fructose-6-phosphate transaminase (EC 2.6.1.16), encoded by Cbei_0246 or Cbei_4556 or Cbei_4799.
- gam6p → gam1p in the cytoplasm. Phosphoglucosamine mutase (EC 5.4.2.10), encoded by Cbei_0210.
- accoa + gam1p → acgam1p + coa + h in the cytoplasm. Glucosamine-1-phosphate N-acetyltransferase (EC 2.3.1.157, 2.3.1.4), encoded by Cbei_0081.
- acgam1p + h + utp → ppi + uacgam in the cytoplasm. UDP-N-acetylglucosamine diphosphorylase (EC 2.7.7.23), encoded by Cbei_0081.
- pep + uacgam → pi + uaccg in the cytoplasm. UDP-N-acetylglucosamine 1-carboxyvinyltransferase (EC 2.5.1.7), encoded by Cbei_0421 or Cbei_5062.
- h + nadph + uaccg → nadp + uamr in the cytoplasm. UDP-N-acetylenolpyruvoylglucosamine reductase (EC 1.3.1.98), encoded by Cbei_1037 or Cbei_4858.
- glu-L ⇌ glu-D in the cytoplasm. Glutamate racemase (EC 5.1.1.3), encoded by Cbei_0032 or Cbei_3599.

Genes: Cbei_0081, Cbei_0246, Cbei_4556, Cbei_4799, Cbei_0032, Cbei_3599, Cbei_0210, Cbei_0421, Cbei_5062, Cbei_1037, Cbei_4858